Glutathione metabolism in Escherichia coli O157 str NCCP15738
Subsystem of AGORA2 Escherichia coli O157 str NCCP15738, a genome-scale metabolic model of Escherichia coli O157 str NCCP15738, version 2.01. It holds 8 reactions and 13 genes.

1. (5-Glutamyl)-peptide:amino-acid 5-glutamyltransferase, EC 2.3.2.2
   L-3-Cyanoalanine + L-glutamate + H+ ⇌ gamma-Glutamyl-beta-cyanoalanine + H2O  (cytosol)
   Genes: D834_RS0110975
   MetaNetX MNXR74185

2. (5-Glutamyl)-peptide:amino-acid 5-glutamyltransferase, EC 2.3.2.2
   L-3-Cyanoalanine + L-glutamate + 2 H+ → gamma-Glutamyl-3-aminopropiononitrile + CO2 + H2O  (cytosol)
   Genes: D834_RS0110975
   MetaNetX MNXR79647

3. Alanyl Aminopeptidase (Cys-Gly), EC 3.4.11.1, 3.4.11.2, 3.4.11.23, 3.4.13.-, 3.4.13.18
   L-cysteinylglycine + H2O → L-cysteine + Glycine  (cytosol)
   Genes: D834_RS0105650 or D834_RS0114850 or D834_RS0103420 or D834_RS0106865 or D834_RS0118955 or D834_RS0109400 or D834_RS0104060 or (D834_RS0115745 or D834_RS0109400)
   Rhea 28786; KEGG R00899; MetaNetX MNXR95828

4. Gamma-Glutamylcysteine Synthetase, EC 6.3.2.2
   ATP + L-cysteine + L-glutamate → ADP + gamma-L-Glutamyl-L-cysteine + H+ + phosphate  (cytosol)
   Genes: D834_RS0117040
   Rhea 13288; KEGG R00894; MetaNetX MNXR100074

5. Glutathione Synthetase, EC 6.3.2.3
   ATP + gamma-L-Glutamyl-L-cysteine + Glycine → ADP + Reduced glutathione + H+ + phosphate  (cytosol)
   Genes: D834_RS0105370
   Rhea 13560; KEGG R00497; MetaNetX MNXR100450

6. Glutathione Peroxidase, EC 1.11.1.9
   2 Reduced glutathione + Hydrogen peroxide → Oxidized glutathione + 2 H2O  (cytosol)
   Genes: D834_RS0108765
   MetaNetX MNXR2828

7. glutathione disulfide reductase, EC 1.8.1.7
   2 Reduced glutathione + NADP+ ⇌ Oxidized glutathione + H+ + NADPH  (cytosol)
   Genes: D834_RS0120850
   MetaNetX MNXR2826

8. Gamma-glutamyltransferase, EC 2.3.2.2
   L-cysteinylglycine + L-glutamate → Reduced glutathione + H2O  (cytosol)
   Genes: D834_RS0110975
   MetaNetX MNXR31648

Genes: D834_RS0110975, D834_RS0105650, D834_RS0114850, D834_RS0103420, D834_RS0106865, D834_RS0118955, D834_RS0109400, D834_RS0104060, D834_RS0115745, D834_RS0117040, D834_RS0108765, D834_RS0120850, D834_RS0105370